Path2Models BMID000000142809: Phenylalanine, tyrosine and tryptophan biosynthesis
Organism: Actinobacillus suis H91-0380
29 reactions and 18 genes.
The model assigns no subsystems; reactions are grouped by the KEGG pathway of their KEGG reaction, so a group may be only a fragment of its pathway. Arrows are two-way because the pipeline did not curate directions.

1. L-serine hydro-lyase [adding 1-C-(indol-3-yl)glycerol 3-phosphate; L-tryptophan and glyceraldehyde-3-phosphate-forming] (MNXR5139_i), EC 4.2.1.20
   H2O + D-glyceraldehyde 3-phosphate + L-tryptophan zwitterion <=> L-serine + (1S,2R)-1-C-(indol-3-yl)glycerol 3-phosphate(2-)  (intracellular)
   Genes: ASU2_03050 or ASU2_03055

2. (1S,2R)-1-C-(indol-3-yl)glycerol 3-phosphate D-glyceraldehyde-3-phosphate-lyase (MNXR5141_i), EC 4.1.2.8, 4.2.1.20
   indole + D-glyceraldehyde 3-phosphate <=> (1S,2R)-1-C-(indol-3-yl)glycerol 3-phosphate(2-)  (intracellular)
   Genes: ASU2_03055

3. 1-(2-Carboxyphenylamino)-1-deoxy-D-ribulose-5-phosphate carboxy-lyase(cyclizing) (MNXR3091_i), EC 4.1.1.48
   H(+) + 1-(2-carboxylatophenylamino)-1-deoxy-D-ribulose 5-phosphate(3-) <=> CO(2) + H2O + (1S,2R)-1-C-(indol-3-yl)glycerol 3-phosphate(2-)  (intracellular)
   Genes: ASU2_04940

4. prephenate hydro-lyase (decarboxylating; phenylpyruvate-forming) (MNXR4404_i), EC 1.3.1.12, 4.2.1.51, 4.2.1.91
   H(+) + prephenate <=> CO(2) + H2O + keto-phenylpyruvate  (intracellular)
   Genes: ASU2_01100

5. L-arogenate hydro-lyase (decarboxylating; L-phenylalanine-forming) (MNXR8552_i), EC 4.2.1.51, 4.2.1.91
   H(+) + L-arogenate(1-) <=> CO(2) + H2O + L-phenylalanine  (intracellular)
   Genes: ASU2_01100

6. Prephenate:NAD+ oxidoreductase(decarboxylating) (MNXR4402_i), EC 1.3.1.12, 1.3.1.43, 1.3.1.52
   prephenate + NAD(+) <=> NADH(2-) + CO(2) + 3-(4-hydroxyphenyl)pyruvate  (intracellular)
   Genes: ASU2_06060

7. L-tyrosine:2-oxoglutarate aminotransferase (MNXR32524_i), EC 2.6.1.1, 2.6.1.5, 2.6.1.57, 2.6.1.9
   2-oxoglutarate + L-tyrosine zwitterion <=> 3-(4-hydroxyphenyl)pyruvate + L-glutamate  (intracellular)
   Genes: ASU2_03560 or ASU2_11210

8. Prephenate:NADP+ oxidoreductase(decarboxylating) (MNXR4403_i), EC 1.3.1.13, 1.3.1.43
   CO(2) + 3-(4-hydroxyphenyl)pyruvate + NADPH <=> NADP(+) + prephenate  (intracellular)
   Genes: ASU2_06060

9. Shikimate:NADP+ 3-oxidoreductase (MNXR55917_i), EC 1.1.1.25, 1.1.1.282
   H(+) + NADPH + 3-Dehydroshikimate <=> NADP(+) + shikimate  (intracellular)
   Genes: ASU2_06175

10. ATP:shikimate 3-phosphotransferase (MNXR4842_i), EC 2.7.1.71
   H(+) + 3-phosphoshikimate + ADP <=> ATP + shikimate  (intracellular)
   Genes: ASU2_06145

11. Shikimate:pyrroloquinoline-quinone 3-oxidoreductase (MNXR59365_i), EC 1.1.5.8, 1.1.99.25
   3-Dehydroshikimate + pyrroloquinoline quinol(3-) <=> pyrroloquinoline quinone + shikimate  (intracellular)
   Genes: ASU2_06175

12. shikimate:NAD+ 3-oxidoreductase (MNXR56274_i), EC 1.1.1.-, 1.1.1.25, 1.1.1.282
   H(+) + NADH(2-) + 3-Dehydroshikimate <=> shikimate + NAD(+)  (intracellular)
   Genes: ASU2_06175

13. L-phenylalanine:NAD+ oxidoreductase (deaminating) (MNXR7121_i), EC 1.4.1.20, 1.4.1.9
   H2O + NAD(+) + L-phenylalanine <=> H(+) + NADH(2-) + NH4(+) + keto-phenylpyruvate  (intracellular)
   Genes: ASU2_03560 or ASU2_11210

14. chorismate pyruvate-lyase (amino-accepting; anthranilate-forming) (MNXR729_i), EC 4.1.3.27
   H(+) + anthranilate + H2O + pyruvate <=> NH4(+) + chorismate(2-)  (intracellular)
   Genes: ASU2_00890 or ASU2_00895

15. 5-O-(1-Carboxyvinyl)-3-phosphoshikimate phosphate-lyase (chorismate-forming) (MNXR1160_i), EC 4.2.3.5
   chorismate(2-) + phosphate <=> 5-O-(1-carboxylatovinyl)-3-phosphonatoshikimate  (intracellular)
   Genes: ASU2_03340

16. Phosphoenolpyruvate:3-phosphoshikimate 5-O-(1-carboxyvinyl)-transferase (MNXR4464_i), EC 2.5.1.19
   3-phosphoshikimate + phosphoenolpyruvate <=> 5-O-(1-carboxylatovinyl)-3-phosphonatoshikimate + phosphate  (intracellular)
   Genes: ASU2_03565

17. Chorismate pyruvate-lyase (amino-accepting) (MNXR32743_i), EC 4.1.3.27
   H(+) + anthranilate + pyruvate + L-glutamate <=> chorismate(2-) + L-glutamine zwitterion  (intracellular)
   Genes: ASU2_00890 or ASU2_00895

18. Chorismate pyruvatemutase (MNXR1159_i), EC 5.4.99.5
   chorismate(2-) <=> prephenate  (intracellular)
   Genes: ASU2_01100 or ASU2_06060

19. L-Phenylalanine:oxygen oxidoreductase (deaminating) (MNXR10200_i), EC 1.4.3.2
   H2O + dioxygen + L-phenylalanine <=> NH4(+) + keto-phenylpyruvate + hydrogen peroxide  (intracellular)
   Genes: ASU2_03560 or ASU2_11210

20. L-Tyrosine:oxygen oxidoreductase (deaminating) (MNXR14134_i), EC 1.4.3.2
   H(+) + H2O + dioxygen + L-tyrosine zwitterion <=> H(+) + NH4(+) + 3-(4-hydroxyphenyl)pyruvate + hydrogen peroxide  (intracellular)
   Genes: ASU2_03560 or ASU2_11210

21. L-tyrosine:pyruvate aminotransferase (MNXR18726_i), EC 2.6.1.58
   pyruvate + L-tyrosine zwitterion <=> 3-(4-hydroxyphenyl)pyruvate + L-alanine zwitterion  (intracellular)
   Genes: ASU2_03560 or ASU2_11210

22. L-phenylalanine:pyruvate aminotransferase (MNXR8072_i), EC 2.6.1.58
   pyruvate + L-phenylalanine <=> keto-phenylpyruvate + L-alanine zwitterion  (intracellular)
   Genes: ASU2_03560 or ASU2_11210

23. L-Phenylalanine:2-oxoglutarate aminotransferase (MNXR32168_i), EC 2.6.1.1, 2.6.1.24, 2.6.1.42, 2.6.1.5, 2.6.1.57, 2.6.1.58, 2.6.1.60, 2.6.1.7, 2.6.1.9
   2-oxoglutarate + L-phenylalanine <=> keto-phenylpyruvate + L-glutamate  (intracellular)
   Genes: ASU2_03560 or ASU2_11210

24. L-serine hydro-lyase (adding indole; L-tryptophan-forming) (MNXR5140_i), EC 4.2.1.122, 4.2.1.20
   H2O + L-tryptophan zwitterion <=> indole + L-serine  (intracellular)
   Genes: ASU2_03050 or ASU2_03055

25. Phosphoenolpyruvate:D-erythrose-4-phosphate C-(1-carboxyvinyl)transferase (phosphate hydrolysing, 2-carboxy-2-oxoethyl-forming) (MNXR1486_i), EC 2.5.1.54, 4.1.2.15
   H2O + D-erythrose 4-phosphate(2-) + phosphoenolpyruvate <=> 7-phospho-2-dehydro-3-deoxy-D-arabino-heptonate + phosphate  (intracellular)
   Genes: ASU2_03960 or ASU2_06055

26. 2-Dehydro-3-deoxy-D-arabino-heptonate 7-phosphate phosphate-lyase (cyclyzing) (MNXR1594_i), EC 4.2.3.4, 4.6.1.3
   (-)-3-dehydroquinate + phosphate <=> 7-phospho-2-dehydro-3-deoxy-D-arabino-heptonate  (intracellular)
   Genes: ASU2_06150

27. N-(5-Phospho-D-ribosyl)anthranilate:pyrophosphate phosphoribosyl-transferase (MNXR55047_i), EC 2.4.2.18
   anthranilate + 5-phosphoribosyl diphosphate <=> diphosphate(3-) + N-(5-phosphonato-beta-D-ribosyl)anthranilate  (intracellular)
   Genes: ASU2_00885

28. N-(5-Phospho-beta-D-ribosyl)anthranilate ketol-isomerase (MNXR4422_i), EC 5.3.1.24
   N-(5-phosphonato-beta-D-ribosyl)anthranilate <=> 1-(2-carboxylatophenylamino)-1-deoxy-D-ribulose 5-phosphate(3-)  (intracellular)
   Genes: ASU2_04940

29. 3-Dehydroquinate hydro-lyase (MNXR55233_i), EC 4.2.1.10
   H2O + 3-Dehydroshikimate <=> (-)-3-dehydroquinate  (intracellular)
   Genes: ASU2_07850

Genes: ASU2_03050, ASU2_03055, ASU2_03560, ASU2_11210, ASU2_03960, ASU2_06055, ASU2_03340, ASU2_04940, ASU2_00885, ASU2_00890, ASU2_00895, ASU2_01100, ASU2_06060, ASU2_03565, ASU2_06145, ASU2_06175, ASU2_07850, ASU2_06150